Transport in Blautia coccoides == Blautia producta (metagenomic species pangenome msp_0180)
Subsystem of Gut microbiome atlas model msp_0180, a genome-scale metabolic model of Blautia coccoides == Blautia producta (metagenomic species pangenome msp_0180). It holds 168 reactions.
The model file names no subsystems; reactions are grouped by the subsystem or pathway that their identifiers have in BiGG, VMH, KEGG or MetaCyc, so a group may be only a fragment of its pathway.

1. t_Cl
   Cl- [boundary] <-> Cl- [cytosol]

2. t_Sulfate
   Sulfate [boundary] <-> Sulfate [cytosol]

3. t_Cu2+
   Cu2+ [boundary] <-> Cu2+ [cytosol]

4. t_Mg
   Mg [boundary] <-> Mg [cytosol]

5. t_Ca2+
   Ca2+ [boundary] <-> Ca2+ [cytosol]

6. t_NH3
   NH3 [boundary] <-> NH3 [cytosol]

7. t_H2O
   H2O [boundary] <-> H2O [cytosol]

8. t_Biomass
   Biomass [boundary] <-> Biomass [cytosol]

9. t_Butyrate
   Butyrate [boundary] <-> Butyrate [cytosol]

10. t_D-Lactate
   D-Lactate [boundary] <-> D-Lactate [cytosol]

11. t_Ethanol
   Ethanol [boundary] <-> Ethanol [cytosol]

12. t_Formate
   Formate [boundary] <-> Formate [cytosol]

13. t_H2
   H2 [boundary] <-> H2 [cytosol]

14. t_L-Lactate
   L-Lactate [boundary] <-> L-Lactate [cytosol]

15. t_Nitrite
   Nitrite [boundary] <-> Nitrite [cytosol]

16. t_Phosphate
   Phosphate [boundary] <-> Phosphate [cytosol]

17. t_Propionate
   Propionate [boundary] <-> Propionate [cytosol]

18. t_O2
   O2 [boundary] <-> O2 [cytosol]

19. t_D-Glucose
   D-Glucose [boundary] <-> D-Glucose [cytosol]

20. t_CO2
   CO2 [boundary] <-> CO2 [cytosol]

21. t_Acetate
   Acetate [boundary] <-> Acetate [cytosol]

22. t_Succinate
   Succinate [boundary] <-> Succinate [cytosol]

23. t_(S,S)-2,3-Butanediol
   (S,S)-2,3-Butanediol [boundary] <-> (S,S)-2,3-Butanediol [cytosol]

24. t_H2S
   H2S [boundary] <-> H2S [cytosol]

25. t_Fe2
   Fe2+ [boundary] <-> Fe2+ [cytosol]

26. t_fe3
   fe3 [boundary] <-> fe3 [cytosol]

27. t_Acetaldehyde
   Acetaldehyde [boundary] <-> Acetaldehyde [cytosol]

28. t_Adenosine
   Adenosine [boundary] <-> Adenosine [cytosol]

29. t_AMP
   AMP [boundary] <-> AMP [cytosol]

30. t_Amylotriose
   Amylotriose [boundary] <-> Amylotriose [cytosol]

31. t_BIOT
   BIOT [boundary] <-> BIOT [cytosol]

32. t_Choline
   Choline [boundary] <-> Choline [cytosol]

33. t_Cytidine
   Cytidine [boundary] <-> Cytidine [cytosol]

34. t_Cytosine
   Cytosine [boundary] <-> Cytosine [cytosol]

35. t_DAlanine
   D-Alanine [boundary] <-> D-Alanine [cytosol]

36. t_Deoxyadenosine
   Deoxyadenosine [boundary] <-> Deoxyadenosine [cytosol]

37. t_Deoxycytidine
   Deoxycytidine [boundary] <-> Deoxycytidine [cytosol]

38. t_Deoxyguanosine
   Deoxyguanosine [boundary] <-> Deoxyguanosine [cytosol]

39. t_Deoxyinosine
   Deoxyinosine [boundary] <-> Deoxyinosine [cytosol]

40. t_Deoxyuridine
   Deoxyuridine [boundary] <-> Deoxyuridine [cytosol]

41. t_DRibose
   D-Ribose [boundary] <-> D-Ribose [cytosol]

42. t_DSerine
   D-Serine [boundary] <-> D-Serine [cytosol]

43. t_GLUM
   GLUM [boundary] <-> GLUM [cytosol]

44. t_Glycerol
   Glycerol [boundary] <-> Glycerol [cytosol]

45. t_GSH
   GSH [boundary] <-> GSH [cytosol]

46. t_Guanine
   Guanine [boundary] <-> Guanine [cytosol]

47. t_H2S2O3
   H2S2O3 [boundary] <-> H2S2O3 [cytosol]

48. t_Heme
   Heme [boundary] <-> Heme [cytosol]

49. t_Homocysteine
   Homocysteine [boundary] <-> Homocysteine [cytosol]

50. t_HYXN
   HYXN [boundary] <-> HYXN [cytosol]

51. t_Inosine
   Inosine [boundary] <-> Inosine [cytosol]

52. t_LACT
   LACT [boundary] <-> LACT [cytosol]

53. t_LAlanine
   L-Alanine [boundary] <-> L-Alanine [cytosol]

54. t_LArabinose
   L-Arabinose [boundary] <-> L-Arabinose [cytosol]

55. t_LArginine
   L-Arginine [boundary] <-> L-Arginine [cytosol]

56. t_LAsparagine
   L-Asparagine [boundary] <-> L-Asparagine [cytosol]

57. t_LAspartate
   L-Aspartate [boundary] <-> L-Aspartate [cytosol]

58. t_LCysteine
   L-Cysteine [boundary] <-> L-Cysteine [cytosol]

59. t_LGlutamate
   L-Glutamate [boundary] <-> L-Glutamate [cytosol]

60. t_LGlutamine
   L-Glutamine [boundary] <-> L-Glutamine [cytosol]

61. t_LHistidine
   L-Histidine [boundary] <-> L-Histidine [cytosol]

62. t_LInositol
   L-Inositol [boundary] <-> L-Inositol [cytosol]

63. t_LIsoleucine
   L-Isoleucine [boundary] <-> L-Isoleucine [cytosol]

64. t_LLeucine
   L-Leucine [boundary] <-> L-Leucine [cytosol]

65. t_LLysine
   L-Lysine [boundary] <-> L-Lysine [cytosol]

66. t_LMethionine
   L-Methionine [boundary] <-> L-Methionine [cytosol]

67. t_LPhenylalanine
   L-Phenylalanine [boundary] <-> L-Phenylalanine [cytosol]

68. t_LThreonine
   L-Threonine [boundary] <-> L-Threonine [cytosol]

69. t_LTryptophan
   L-Tryptophan [boundary] <-> L-Tryptophan [cytosol]

70. t_LTyrosine
   L-Tyrosine [boundary] <-> L-Tyrosine [cytosol]

71. t_LValine
   L-Valine [boundary] <-> L-Valine [cytosol]

72. t_Maltose
   Maltose [boundary] <-> Maltose [cytosol]

73. t_Niacin
   Niacin [boundary] <-> Niacin [cytosol]

74. t_Ornithine
   Ornithine [boundary] <-> Ornithine [cytosol]

75. t_PPi
   PPi [boundary] <-> PPi [cytosol]

76. t_Pyridoxol
   Pyridoxol [boundary] <-> Pyridoxol [cytosol]

77. t_XAN
   XAN [boundary] <-> XAN [cytosol]

78. t_(R)3Hydroxybutanoate
   (R)-3-Hydroxybutanoate [boundary] <-> (R)-3-Hydroxybutanoate [cytosol]

79. t_1,3Propanediol
   1,3-Propanediol [boundary] <-> 1,3-Propanediol [cytosol]

80. t_5Deoxyadenosine
   5'-Deoxyadenosine [boundary] <-> 5'-Deoxyadenosine [cytosol]

81. t_Acetoacetate
   Acetoacetate [boundary] <-> Acetoacetate [cytosol]

82. t_BET
   BET [boundary] <-> BET [cytosol]

83. t_Calomide
   Calomide [boundary] <-> Calomide [cytosol]

84. t_Cbl
   Cbl [boundary] <-> Cbl [cytosol]

85. t_Citrate
   Citrate [boundary] <-> Citrate [cytosol]

86. t_CysGly
   Cys-Gly [boundary] <-> Cys-Gly [cytosol]

87. t_Dulcose
   Dulcose [boundary] <-> Dulcose [cytosol]

88. t_Glycine
   Glycine [boundary] <-> Glycine [cytosol]

89. t_Glycolaldehyde
   Glycolaldehyde [boundary] <-> Glycolaldehyde [cytosol]

90. t_LProline
   L-Proline [boundary] <-> L-Proline [cytosol]

91. t_Maltohexaose
   Maltohexaose [boundary] <-> Maltohexaose [cytosol]

92. t_Methanol
   Methanol [boundary] <-> Methanol [cytosol]

93. t_NAcetylDglucosamine
   N-Acetyl-D-glucosamine [boundary] <-> N-Acetyl-D-glucosamine [cytosol]

94. t_PM
   PM [boundary] <-> PM [cytosol]

95. t_Putrescine
   Putrescine [boundary] <-> Putrescine [cytosol]

96. t_Pyridoxal
   Pyridoxal [boundary] <-> Pyridoxal [cytosol]

97. t_Riboflavin
   Riboflavin [boundary] <-> Riboflavin [cytosol]

98. t_Sorbitol
   Sorbitol [boundary] <-> Sorbitol [cytosol]

99. t_Spermidine
   Spermidine [boundary] <-> Spermidine [cytosol]

100. t_Sucrose
   Sucrose [boundary] <-> Sucrose [cytosol]

101. t_Taurine
   Taurine [boundary] <-> Taurine [cytosol]

102. t_Thiamin
   Thiamin [boundary] <-> Thiamin [cytosol]

103. t_Thymidine
   Thymidine [boundary] <-> Thymidine [cytosol]

104. t_Thyminose
   Thyminose [boundary] <-> Thyminose [cytosol]

105. t_TRHL
   TRHL [boundary] <-> TRHL [cytosol]

106. t_Uracil
   Uracil [boundary] <-> Uracil [cytosol]

107. t_Uridine
   Uridine [boundary] <-> Uridine [cytosol]

108. t_Mn2+
   Mn2+ [boundary] <-> Mn2+ [cytosol]

109. t_Formaldehyde
   Formaldehyde [boundary] <-> Formaldehyde [cytosol]

110. t_Fumarate
   Fumarate [boundary] <-> Fumarate [cytosol]

111. t_Oxidized glutathione
   Oxidized glutathione [boundary] <-> Oxidized glutathione [cytosol]

112. t_Adenine
   Adenine [boundary] <-> Adenine [cytosol]

113. t_Nicotinamide
   Nicotinamide [boundary] <-> Nicotinamide [cytosol]

114. t_Co2+
   Co2+ [boundary] <-> Co2+ [cytosol]

115. t_D-Arabinose
   D-Arabinose [boundary] <-> D-Arabinose [cytosol]

116. t_D-Glutamate
   D-Glutamate [boundary] <-> D-Glutamate [cytosol]

117. t_Nitrate
   Nitrate [boundary] <-> Nitrate [cytosol]

118. t_Chorismate
   Chorismate [boundary] <-> Chorismate [cytosol]

119. t_Folate
   Folate [boundary] <-> Folate [cytosol]

120. t_N-Acetyl-D-mannosamine
   N-Acetyl-D-mannosamine [boundary] <-> N-Acetyl-D-mannosamine [cytosol]

121. t_Siroheme
   Siroheme [boundary] <-> Siroheme [cytosol]

122. t_Selenate
   Selenate [boundary] <-> Selenate [cytosol]

123. t_Menaquinone 7
   Menaquinone 7 [boundary] <-> Menaquinone 7 [cytosol]

124. NADH dehydrogenase (menaquinone-7 & 4 protons), EC 1.6.5.3
   NADH [cytosol] + 5 H+ [cytosol] + Menaquinone 7 [cytosol] -> NAD [cytosol] + mql7 [cytosol] + 4 H+ [extracellularC]

125. NADH dehydrogenase (Menaquinone 7 & 2 protons)
   NADH [cytosol] + 3 H+ [cytosol] + Menaquinone 7 [cytosol] -> NAD [cytosol] + mql7 [cytosol] + 2 H+ [extracellularC]

126. t_2-Demethylmenaquinone 8
   2-Demethylmenaquinone 8 [boundary] <-> 2-Demethylmenaquinone 8 [cytosol]

127. NADH dehydrogenase (demethylmenaquinone-8 & 3 protons) (periplasm), EC 1.6.5.3
   NADH [cytosol] + 2-Demethylmenaquinone 8 [cytosol] + H+ [extracellularC] -> NAD [cytosol] + 2-Demethylmenaquinol 8 [cytosol]

128. NADH dehydrogenase (demethylmenaquinone-8 & 2.8 protons), EC 1.6.5.3
   NADH [cytosol] + 3.8 H+ [cytosol] + 2-Demethylmenaquinone 8 [cytosol] -> NAD [cytosol] + 2-Demethylmenaquinol 8 [cytosol] + 2.8 H+ [extracellularC]

129. t_Menaquinone 8
   Menaquinone 8 [boundary] <-> Menaquinone 8 [cytosol]

130. NADH dehydrogenase (menaquinone-8 & 3 protons) (periplasm), EC 1.6.5.3
   NADH [cytosol] + 4 H+ [cytosol] + Menaquinone 8 [cytosol] -> NAD [cytosol] + Menaquinol 8 [cytosol] + 3 H+ [extracellularC]

131. NADH dehydrogenase (menaquinone-8 & 2 protons), EC 1.6.5.3
   NADH [cytosol] + 3 H+ [cytosol] + Menaquinone 8 [cytosol] -> NAD [cytosol] + Menaquinol 8 [cytosol] + 2 H+ [extracellularC]

132. t_Ubiquinone-8
   Ubiquinone-8 [boundary] <-> Ubiquinone-8 [cytosol]

133. t_2-Oxobutyrate
   2-Oxobutyrate [boundary] <-> 2-Oxobutyrate [cytosol]

134. t_3MOP
   3MOP [boundary] <-> 3MOP [cytosol]

135. t_ABEE
   ABEE [boundary] <-> ABEE [cytosol]

136. t_Neu5Ac
   Neu5Ac [boundary] <-> Neu5Ac [cytosol]

137. t_Glycerol-3-phosphate
   Glycerol-3-phosphate [boundary] <-> Glycerol-3-phosphate [cytosol]

138. t_H+
   H+ [boundary] <-> H+ [cytosol]

139. t_indol
   indol [boundary] <-> indol [cytosol]

140. t_Nicotinamide ribonucleotide
   Nicotinamide ribonucleotide [boundary] <-> Nicotinamide ribonucleotide [cytosol]

141. t_PAN
   PAN [boundary] <-> PAN [cytosol]

142. t_Pyridoxal phosphate
   Pyridoxal phosphate [boundary] <-> Pyridoxal phosphate [cytosol]

143. t_Zn2+
   Zn2+ [boundary] <-> Zn2+ [cytosol]

144. t_1,2-Diacyl-sn-glycerol dioctadecanoyl
   1,2-Diacyl-sn-glycerol dioctadecanoyl [boundary] <-> 1,2-Diacyl-sn-glycerol dioctadecanoyl [cytosol]

145. t_meso-2,6-Diaminopimelate
   meso-2,6-Diaminopimelate [boundary] <-> meso-2,6-Diaminopimelate [cytosol]

146. t_L-Serine
   L-Serine [boundary] <-> L-Serine [cytosol]

147. t_D-Fructose
   D-Fructose [boundary] <-> D-Fructose [cytosol]

148. t_D-Mannose
   D-Mannose [boundary] <-> D-Mannose [cytosol]

149. t_L-Rhamnose
   L-Rhamnose [boundary] <-> L-Rhamnose [cytosol]

150. t_beta D-Galactose
   beta D-Galactose [boundary] <-> beta D-Galactose [cytosol]

151. t_L-Fucose
   L-Fucose [boundary] <-> L-Fucose [cytosol]

152. t_Arabinan
   Arabinan [boundary] <-> Arabinan [cytosol]

153. t_Starch
   Starch [boundary] <-> Starch [cytosol]

154. t_octanoate
   octanoate [boundary] <-> octanoate [cytosol]

155. t_Melibiose
   Melibiose [boundary] <-> Melibiose [cytosol]

156. t_Linolenate
   Linolenate [boundary] <-> Linolenate [cytosol]

157. t_Amylose
   Amylose [boundary] <-> Amylose [cytosol]

158. t_Linoleate
   Linoleate [boundary] <-> Linoleate [cytosol]

159. t_Raffinose_Melitose
   Melitose [boundary] <-> Melitose [cytosol]

160. t_Isovaleric_acid
   Isovaleric acid [boundary] <-> Isovaleric acid [cytosol]

161. t_H2O2
   H2O2 [boundary] <-> H2O2 [cytosol]

162. t_Nitric_oxide
   NO [boundary] <-> NO [cytosol]

163. NADH dehydrogenase (ubiquinone-8 & 3 protons) (periplasm), EC 1.6.5.3
   NADH [cytosol] + 4 H+ [cytosol] + Ubiquinone-8 [cytosol] -> NAD [cytosol] + Ubiquinol-8 [cytosol] + 3 H+ [extracellularC]

164. NADH:ubiquinone oxidoreductase, EC 1.6.5.3, 1.6.99.3
   QH2 [cytosol] -> Q [cytosol] + 2 H+ [extracellularC]

165. NADH dehydrogenase (ubiquinone-8 & 4 protons), EC 1.6.5.3
   NADH [cytosol] + 5 H+ [cytosol] + Ubiquinone-8 [cytosol] -> NAD [cytosol] + Ubiquinol-8 [cytosol] + 4 H+ [extracellularC]

166. NADH dehydrogenase (methylmenaquinone-7 & 4 protons), EC 1.6.5.3
   NADH [cytosol] + 5 H+ [cytosol] + methylmenaquinone 7 [cytosol] -> NAD [cytosol] + methymenaquinol 7 [cytosol] + 4 H+ [extracellularC]

167. NADH dehydrogenase (ubiquinone-8 & 3.5 protons), EC 1.6.5.3
   NADH [cytosol] + 4.5 H+ [cytosol] + Ubiquinone-8 [cytosol] -> NAD [cytosol] + Ubiquinol-8 [cytosol] + 3.5 H+ [extracellularC]

168. t_Sulfite
   Sulfite [boundary] <-> Sulfite [cytosol]